# Glycolysis / Gluconeogenesis - Blattabacterium sp. (Nauphoeta cinerea)
KEGG pathway blu00010
Organism: Blattabacterium sp. (Nauphoeta cinerea) (Prokaryotes > Bacteria > Bacteroidota > Blattabacterium)
Derived from the reference map by orthology, which does not show that the pathway is active here.
Class: Metabolism > Carbohydrate metabolism

[Gluconeogenesis, oxaloacetate => fructose-6P (module M00003, complete in this genome)]
1. Oxaloacetate => Phosphoenolpyruvate. ATP + Oxaloacetate <=> ADP + Phosphoenolpyruvate + CO2 (R00341, EC 4.1.1.49). Catalysed by phosphoenolpyruvate carboxykinase (ATP): K645_396.
2. Phosphoenolpyruvate <=> 2-Phospho-D-glycerate. 2-Phospho-D-glycerate <=> Phosphoenolpyruvate + H2O (R00658, EC 4.2.1.11). Catalysed by enolase 1/2/3: K645_1276.
3. 2-Phospho-D-glycerate <=> 3-Phospho-D-glycerate (R01518, EC 5.4.2.12). Catalysed by 2,3-bisphosphoglycerate-independent phosphoglycerate mutase: K645_1111.
4. 3-Phospho-D-glycerate <=> 3-Phospho-D-glyceroyl phosphate. ATP + 3-Phospho-D-glycerate <=> ADP + 3-Phospho-D-glyceroyl phosphate (R01512, EC 2.7.2.3). Catalysed by phosphoglycerate kinase: K645_1386.
5. 3-Phospho-D-glyceroyl phosphate <=> D-Glyceraldehyde 3-phosphate. D-Glyceraldehyde 3-phosphate + Orthophosphate + NAD+ <=> 3-Phospho-D-glyceroyl phosphate + NADH + H+ (R01061, EC 1.2.1.12). Catalysed by glyceraldehyde 3-phosphate dehydrogenase (phosphorylating): K645_236.
6. D-Glyceraldehyde 3-phosphate <=> Glycerone phosphate (R01015, EC 5.3.1.1). Catalysed by triosephosphate isomerase (TIM): K645_526.
7. Glycerone phosphate + D-Glyceraldehyde 3-phosphate <=> D-Fructose 1,6-bisphosphate. D-Fructose 1,6-bisphosphate <=> Glycerone phosphate + D-Glyceraldehyde 3-phosphate (R01068, EC 4.1.2.13). Catalysed by fructose-bisphosphate aldolase, class II: K645_2246.
8. D-Fructose 1,6-bisphosphate => D-Fructose 6-phosphate. D-Fructose 1,6-bisphosphate + H2O <=> D-Fructose 6-phosphate + Orthophosphate (R00762, EC 3.1.3.11). Catalysed by fructose-1,6-bisphosphatase I: K645_2406.

[Pyruvate oxidation, pyruvate => acetyl-CoA (module M00307, complete in this genome)]
1. Pyruvate + Thiamin diphosphate => 2-(alpha-Hydroxyethyl)thiamine diphosphate. Pyruvate + Thiamin diphosphate <=> 2-(alpha-Hydroxyethyl)thiamine diphosphate + CO2 (R00014, EC 1.2.4.1). Catalysed by pyruvate dehydrogenase E1 component subunit alpha: K645_501; pyruvate dehydrogenase E1 component subunit beta: K645_2096.
2. 2-(alpha-Hydroxyethyl)thiamine diphosphate + Enzyme N6-(lipoyl)lysine <=> [Dihydrolipoyllysine-residue acetyltransferase] S-acetyldihydrolipoyllysine + Thiamin diphosphate (R03270, EC 1.2.4.1). Catalysed by pyruvate dehydrogenase E1 component subunit alpha: K645_501; pyruvate dehydrogenase E1 component subunit beta: K645_2096.
3. [Dihydrolipoyllysine-residue acetyltransferase] S-acetyldihydrolipoyllysine <=> Acetyl-CoA + Enzyme N6-(dihydrolipoyl)lysine. Acetyl-CoA + Enzyme N6-(dihydrolipoyl)lysine <=> CoA + [Dihydrolipoyllysine-residue acetyltransferase] S-acetyldihydrolipoyllysine (R02569, EC 2.3.1.12). Catalysed by pyruvate dehydrogenase E2 component (dihydrolipoyllysine-residue acetyltransferase): K645_496.
  Alternative to steps 1-3: Pyruvate => Acetyl-CoA. Pyruvate + CoA + NAD+ <=> Acetyl-CoA + CO2 + NADH + H+ (R00209, EC 1.2.1.104). Catalysed by pyruvate dehydrogenase E1 component subunit alpha: K645_501; pyruvate dehydrogenase E1 component subunit beta: K645_2096; dihydrolipoyl dehydrogenase: K645_726, K645_1031; pyruvate dehydrogenase E2 component (dihydrolipoyllysine-residue acetyltransferase): K645_496.
4. Enzyme N6-(dihydrolipoyl)lysine <=> Enzyme N6-(lipoyl)lysine. Enzyme N6-(dihydrolipoyl)lysine + NAD+ <=> Enzyme N6-(lipoyl)lysine + NADH + H+ (R07618, EC 1.8.1.4). Catalysed by dihydrolipoyl dehydrogenase: K645_726, K645_1031.

[Modules complete in this genome]
  Gluconeogenesis, oxaloacetate => fructose-6P (M00003)
  Pyruvate oxidation, pyruvate => acetyl-CoA (M00307)
